Tyrosine, Tryptophan, and Phenylalanine Metabolism in an organism or community that the file does not name
Subsystem of iAF1260_fromGAMS (auz107/DS_Lab), a genome-scale metabolic model of an organism or community that the file does not name. It holds 22 reactions.
The model file names no subsystems; reactions are grouped by the subsystem or pathway that their identifiers have in BiGG, VMH, KEGG or MetaCyc, so a group may be only a fragment of its pathway.

reaction | equation | compartment | EC | gene rule | PMID
_3-deoxy-D-arabino-heptulosonate 7-phosphate synthetase | D-Erythrose 4-phosphate [cytosol] + H2O [periplasm] + Phosphoenolpyruvate [cytosol] => 2-Dehydro-3-deoxy-D-arabino-heptonate 7-phosphate [cytosol] + Phosphate [periplasm] | several | 2.5.1.54 | - | -
_3-dehydroquinate synthase | 2-Dehydro-3-deoxy-D-arabino-heptonate 7-phosphate [cytosol] => 3-Dehydroquinate [cytosol] + Phosphate [periplasm] | several | 4.2.3.4 | - | -
_3-dehydroquinate dehydratase, irreversible | 3-Dehydroquinate [cytosol] => 3-Dehydroshikimate [cytosol] + H2O [periplasm] | several | 4.2.1.10 | - | -
shikimate dehydrogenase | NADPH [cytosol] + 3-Dehydroshikimate [cytosol] + H+ [periplasm] <=> Shikimate [periplasm] + NADP+ [cytosol] | several | 1.1.1.25, 1.1.1.282 | - | -
shikimate kinase | Shikimate [periplasm] + ATP [cytosol] => Shikimate 5-phosphate [cytosol] + ADP [cytosol] + H+ [periplasm] | several | 2.7.1.71 | - | -
_3-phosphoshikimate 1-carboxyvinyltransferase | Shikimate 5-phosphate [cytosol] + Phosphoenolpyruvate [cytosol] <=> Phosphate [periplasm] + 5-O-(1-Carboxyvinyl)-3-phosphoshikimate [cytosol] | several | 2.5.1.19 | - | -
chorismate synthase | 5-O-(1-Carboxyvinyl)-3-phosphoshikimate [cytosol] => chorismate [cytosol] + Phosphate [periplasm] | several | 4.2.3.5 | - | -
anthranilate synthase | chorismate [cytosol] + gln-L [periplasm] => glu-L [periplasm] + H+ [periplasm] + Pyruvate [periplasm] + Anthranilate [cytosol] | several | 4.1.3.27 | - | -
acetyl-CoA:anthranilate acetyltransferase | Acetyl-CoA + Anthranilate => CoA + N-Acetylanthranilate | cytosol | - | - | -
anthranilate phosphoribosyltransferase | 5-Phospho-alpha-D-ribose 1-diphosphate + Anthranilate => N-(5-Phospho-D-ribosyl)anthranilate + Diphosphate | cytosol | 2.4.2.18 | - | -
phosphoribosylanthranilate isomerase (irreversible) | N-(5-Phospho-D-ribosyl)anthranilate => 1-(2-Carboxyphenylamino)-1-deoxy-D-ribulose 5-phosphate | cytosol | 5.3.1.24 | - | -
indole-3-glycerol-phosphate synthase | 1-(2-Carboxyphenylamino)-1-deoxy-D-ribulose 5-phosphate [cytosol] + H+ [periplasm] => C'-(3-Indolyl)-glycerol 3-phosphate [cytosol] + CO2 [periplasm] + H2O [periplasm] | several | 4.1.1.48 | - | -
tryptophan synthase (indoleglycerol phosphate) | ser-L [periplasm] + C'-(3-Indolyl)-glycerol 3-phosphate [cytosol] => Glyceraldehyde 3-phosphate [cytosol] + trp-L [periplasm] + H2O [periplasm] | several | 4.2.1.20 | - | -
Tryptophanase (L-tryptophan) | trp-L + H2O <=> Ammonium + Pyruvate + Indole | periplasm | 4.1.99.1 | - | -
tryptophan synthase (indole) | ser-L + Indole => trp-L + H2O | periplasm | 4.2.1.122, 4.2.1.20 | - | -
tryptophan synthase (indoleglycerol phosphate) | C'-(3-Indolyl)-glycerol 3-phosphate [cytosol] => Glyceraldehyde 3-phosphate [cytosol] + Indole [periplasm] | several | 4.1.2.8, 4.2.1.20 | - | -
phenylalanine transaminase | 2-Oxoglutarate [periplasm] + phe-L [periplasm] <=> Phenylpyruvate [cytosol] + glu-L [periplasm] | several | 2.6.1.1, 2.6.1.5, 2.6.1.57 | - | -
tyrosine transaminase | 2-Oxoglutarate [periplasm] + tyr-L [periplasm] <=> 3-(4-Hydroxyphenyl)pyruvate [cytosol] + glu-L [periplasm] | several | 2.6.1.1, 2.6.1.5, 2.6.1.57 | - | -
chorismate mutase | chorismate => Prephenate | cytosol | 5.4.99.5 | - | -
prephenate dehydrogenase | NAD+ [cytosol] + Prephenate [cytosol] => NADH [cytosol] + 3-(4-Hydroxyphenyl)pyruvate [cytosol] + CO2 [periplasm] | several | 1.3.1.12 | - | -
prephenate dehydratase | Prephenate [cytosol] + H+ [periplasm] => H2O [periplasm] + Phenylpyruvate [cytosol] + CO2 [periplasm] | several | 4.2.1.51, 4.2.1.91 | - | -
phospho-L-tyrosine phosphatase (periplasmic) | Phosphotyrosine + H2O => Phosphate + tyr-L | periplasm | - | - | -